P uptake (cyanobacteria)|Phosphate metabolism in an organism or community that the file does not name
Subsystem of AAA027D23Balanced (celawson87/reverseEcology), a genome-scale metabolic model of an organism or community that the file does not name. It holds 3 reactions and 1 gene.

reaction | equation | compartment | EC | gene rule | PMID
4-Nitrophenyl phosphate phosphohydrolase | H2O + 4-Nitrophenyl phosphate → H+ + Phosphate + PNP | cytoplasm | 3.1.3.1, 3.1.3.2, 3.1.3.41 | kb|g.236157.CDS.665 | -
Glycerone phosphate phosphohydrolase (alkaline optimum) | H2O + Glycerone-phosphate → H+ + Phosphate + Glycerone | cytoplasm | 3.1.3.1 | kb|g.236157.CDS.665 | -
2-Amino-4-hydroxy-6-(erythro-1,2,3-trihydroxypropyl) | 3 H2O + 7,8-Dihydroneopterin 3'-triphosphate → 3 H+ + 3 Phosphate + Dihydroneopterin | cytoplasm | 3.1.3.1 | kb|g.236157.CDS.665 | -